One subsystem of C_symbiosum (DriesClose/Validation-PaRMMoSaHN), a genome-scale metabolic model of an organism or community that the file does not name: 8 reactions and 1 gene.

1. chitobiose N-acetylglucosaminohydrolase, EC 3.2.1.52, 3.2.1.29, 3.2.1.30
   H2O + Chitobiose → 2 N-Acetyl-D-glucosamine  (cytosol)
   Genes: NOEMGP_09790

2. beta-D-Galactosyl-1,4-beta-D-glucosylceramide N-acetylhexosaminohydrolase, EC 3.2.1.52, 3.2.1.29, 3.2.1.30
   H2O + GA2 → LacCer + N-Acetyl-D-chondrosamine  (cytosol)
   Genes: NOEMGP_09790

3. Trihexosylceramide N-acetylhexosaminohydrolase, EC 3.2.1.52, 3.2.1.29, 3.2.1.30
   H2O + Globoside → N-Acetyl-D-chondrosamine + Trihexosylceramide  (cytosol)
   Genes: NOEMGP_09790

4. N-Acetyl-D-galactosaminyl-(N-acetylneuraminyl)-D-galactosyl-D- glucosylceramide N-acetylhexosaminohydrolase, EC 3.2.1.52, 3.2.1.29, 3.2.1.30
   H2O + GM2 → N-Acetyl-D-chondrosamine + GM3  (cytosol)
   Genes: NOEMGP_09790

5. chitobiose N-acetylglucosaminohydrolase, EC 3.2.1.52, 3.2.1.29, 3.2.1.30
   H2O + Chitobiose → 2 N-Acetyl-beta-D-glucosamine  (cytosol)
   Genes: NOEMGP_09790

6. beta-D-Galactosyl-1,4-beta-D-glucosylceramide N-acetylhexosaminohydrolase, EC 3.2.1.52, 3.2.1.29, 3.2.1.30
   H2O + GA2 → LacCer + N-Acetyl-beta-D-galactosamine  (cytosol)
   Genes: NOEMGP_09790

7. Trihexosylceramide N-acetylhexosaminohydrolase, EC 3.2.1.52, 3.2.1.29, 3.2.1.30
   H2O + Globoside → Trihexosylceramide + N-Acetyl-beta-D-galactosamine  (cytosol)
   Genes: NOEMGP_09790

8. N-Acetyl-D-galactosaminyl-(N-acetylneuraminyl)-D-galactosyl-D- glucosylceramide N-acetylhexosaminohydrolase, EC 3.2.1.52, 3.2.1.29, 3.2.1.30
   H2O + GM2 → GM3 + N-Acetyl-beta-D-galactosamine  (cytosol)
   Genes: NOEMGP_09790

Subsystem: chitin degradation II (Vibrio)